Cofactor and Prosthetic Group Biosynthesis in an organism or community that the file does not name
Subsystem of HeriocheirGB1 (maureencarey/paradigm), a genome-scale metabolic model of an organism or community that the file does not name. It holds 21 reactions and 12 genes.
The model file names no subsystems; reactions are grouped by the subsystem or pathway that their identifiers have in BiGG, VMH, KEGG or MetaCyc, so a group may be only a fragment of its pathway.

1. Glutamyl-tRNA synthetase, EC 6.1.1.17, 6.1.1.24
   ATP + L-Glutamate + TRNA (Glu) → AMP + L-Glutamyl-tRNA(Glu) + Diphosphate  (cytoplasm)
   Genes: HERIO_2691-t39_1-p1
   KEGG R05578; MetaNetX MNXR100295

2. Molybdopterin synthase sulfurylase
   ATP + H+ + MoaD Protein with carboxylate → MoaD Protein with bound AMP + Diphosphate  (cytoplasm)
   Genes: HERIO_2416-t39_1-p1 or HERIO_721-t39_1-p1
   MetaNetX MNXR101736

3. MoaD sulfuration (nadh, assumed)
   IscS with bound sulfur + MoaD Protein with bound AMP + NADH → AMP + IscS sulfur acceptor protein + MoaD Protein with thiocarboxylate + NAD+  (cytoplasm)
   Genes: HERIO_1300-t39_1-p1
   MetaNetX MNXR101682

4. ISC Cysteine desulfuration
   L-Cysteine + IscS sulfur acceptor protein → L-Alanine + IscS with bound sulfur  (cytoplasm)
   Genes: HERIO_1300-t39_1-p1
   MetaNetX MNXR100790

5. 8-amino-7-oxononanoate synthase, EC 2.3.1.47
   L-Alanine + H+ + Pimeloyl-CoA → 8-Amino-7-oxononanoate + CO2 + CoA  (cytoplasm)
   Genes: HERIO_2362-t39_1-p1 or HERIO_760-t39_1-p1
   Rhea 20714, 20715; KEGG R03210; MetaNetX MNXR95854

6. ISC [2Fe-2S] Synthesis
   FADH2 + 2 Fe2+ + 2 IscS with bound sulfur + IscU scaffold protein → FAD + 6 H+ + 2 IscS sulfur acceptor protein + IscU with bound [2Fe-2S] cluster  (cytoplasm)
   Genes: (HERIO_1300-t39_1-p1 and HERIO_730-t39_1-p1) or HERIO_1300-t39_1-p1 or HERIO_730-t39_1-p1
   MetaNetX MNXR100767

7. ISC [2Fe-2S] Synthesis II
   FADH2 + 2 Fe2+ + 2 IscS with bound sulfur + IscU with bound [2Fe-2S] cluster → FAD + 6 H+ + 2 IscS sulfur acceptor protein + IscU with two bound [2Fe-2S] clusters  (cytoplasm)
   Genes: (HERIO_1300-t39_1-p1 and HERIO_730-t39_1-p1) or HERIO_1300-t39_1-p1 or HERIO_730-t39_1-p1
   MetaNetX MNXR100768

8. ISC [4Fe-4S] Reduction
   FADH2 + 2 H+ + IscU with two bound [2Fe-2S] clusters → FAD + IscU with bound [4Fe-4S] cluster  (cytoplasm)
   Genes: HERIO_730-t39_1-p1
   MetaNetX MNXR100770

9. ISC [4Fe-4S] Transfer
   4 H+ + IscU with bound [4Fe-4S] cluster → [4Fe-4S] iron-sulfur cluster + IscU scaffold protein  (cytoplasm)
   Genes: HERIO_730-t39_1-p1
   MetaNetX MNXR100771

10. ISC [2Fe-2S] regeneration
   [2Fe-1S] desulfurated iron-sulfur cluster + IscS with bound sulfur + IscU scaffold protein → 4 H+ + IscS sulfur acceptor protein + IscU with bound [2Fe-2S] cluster  (cytoplasm)
   Genes: (HERIO_1300-t39_1-p1 and HERIO_730-t39_1-p1) or HERIO_1300-t39_1-p1 or HERIO_730-t39_1-p1
   MetaNetX MNXR100766

11. ISC [2Fe-2S] Transfer
   4 H+ + IscU with bound [2Fe-2S] cluster → [2Fe-2S] iron-sulfur cluster + IscU scaffold protein  (cytoplasm)
   Genes: HERIO_730-t39_1-p1
   MetaNetX MNXR100769

12. Thiazole phosphate synthesis
   ATP + Dehydroglycine + 1-deoxy-D-xylulose 5-phosphate + H+ + IscS with bound sulfur + NADPH → 4-Methyl-5-(2-phosphoethyl)-thiazole + AMP + CO2 + 2 H2O + IscS sulfur acceptor protein + NADP+ + Diphosphate  (cytoplasm)
   Genes: HERIO_1113-t39_1-p1 or HERIO_1300-t39_1-p1
   MetaNetX MNXR104861

13. Thiazole phosphate synthesis
   ATP + L-Cysteine + 1-deoxy-D-xylulose 5-phosphate + L-Tyrosine → 4-Hydroxy-benzyl alcohol + 4-Methyl-5-(2-phosphoethyl)-thiazole + L-Alanine + AMP + CO2 + H2O + H+ + Diphosphate  (cytoplasm)
   Genes: (HERIO_1113-t39_1-p1 and HERIO_1300-t39_1-p1) or HERIO_1300-t39_1-p1 or HERIO_2416-t39_1-p1
   MetaNetX MNXR104858

14. 3-Oxo-glutaryl-[ACP] methyl ester reductase
   H+ + NADPH + 3-Oxo-glutaryl-[acyl-carrier protein] methyl ester → 3-Hydroxyglutaryl-[acyl-carrier protein] methyl ester + NADP+  (cytoplasm)
   Genes: HERIO_33-t39_1-p1
   MetaNetX MNXR102160

15. 3-Oxo-pimeloyl-[ACP] methyl ester reductase
   H+ + NADPH + 3-Oxo-pimeloyl-[acyl-carrier protein] methyl ester → 3-Hydroxypimeloyl-[acyl-carrier protein] methyl ester + NADP+  (cytoplasm)
   Genes: HERIO_33-t39_1-p1
   MetaNetX MNXR102207

16. Dihydrofolate reductase, EC 1.5.1.3
   7,8-Dihydrofolate + H+ + NADPH → NADP+ + 5,6,7,8-Tetrahydrofolate  (cytoplasm)
   Genes: HERIO_2432-t39_1-p1
   Rhea 15010, 15011; KEGG R00939; MetaNetX MNXR97401

17. Geranyltranstransferase, EC 2.5.1.10
   Geranyl diphosphate + Isopentenyl diphosphate → Farnesyl diphosphate + Diphosphate  (cytoplasm)
   Genes: HERIO_1115-t39_1-p1
   Rhea 19364, 19363; KEGG R02003; MetaNetX MNXR99634

18. Undecaprenyl diphosphate synthase, EC 2.5.1.31
   Farnesyl diphosphate + 8 Isopentenyl diphosphate → 8 Diphosphate + Undecaprenyl diphosphate  (cytoplasm)
   Genes: HERIO_1115-t39_1-p1
   MetaNetX MNXR105043

19. Dihydroneopterin triphosphate pyrophosphatase, EC 3.6.1.67
   2-Amino-4-hydroxy-6-(erythro-1,2,3-trihydroxypropyl)dihydropteridine triphosphate + H2O → Dihydroneopterin monophosphate + H+ + Diphosphate  (cytoplasm)
   Genes: HERIO_1438-t39_1-p1
   Rhea 25302, 25303; KEGG R04638; MetaNetX MNXR97680

20. Dihydroneopterin monophosphate dephosphorylase, EC 3.6.1.-
   Dihydroneopterin monophosphate + H2O → Dihydroneopterin + Phosphate  (cytoplasm)
   Genes: HERIO_1438-t39_1-p1
   KEGG R04621; MetaNetX MNXR97679

21. Glutathione oxidoreductase, EC 1.8.1.7
   Oxidized glutathione + H+ + NADPH ⇌ 2 Reduced glutathione + NADP+  (cytoplasm)
   Rhea 11742, 11740; KEGG R00115; MetaNetX MNXR100098